Path2Models BMID000000140244: D-Alanine metabolism
Organism: Rhodobacter sphaeroides (strain KD131 / KCTC 12085)
3 reactions and 6 genes.
The model assigns no subsystems; reactions are grouped by the KEGG pathway of their KEGG reaction, so a group may be only a fragment of its pathway. Arrows are two-way because the pipeline did not curate directions.

- H(+) + D-alanyl-D-alanine + ADP + phosphate ⇌ 2 D-alanine zwitterion + ATP in the intracellular. D-alanine:D-alanine ligase (ADP-forming) (EC 6.3.2.4), encoded by RSKD131_0421 or MetaCyc_GH1P_426_MONOMER.
- pyruvate + D-glutamate ⇌ D-alanine zwitterion + 2-oxoglutarate in the intracellular. D-Alanine:2-oxoglutarate aminotransferase (EC 2.6.1.21), encoded by RSKD131_0068 or RSKD131_3621.
- D-alanine zwitterion ⇌ L-alanine zwitterion in the intracellular. alanine racemase (EC 5.1.1.1), encoded by RSKD131_0775 or MetaCyc_GH1P_783_MONOMER.

Genes: RSKD131_0421, MetaCyc_GH1P_426_MONOMER, RSKD131_0068, RSKD131_3621, RSKD131_0775, MetaCyc_GH1P_783_MONOMER